Model Exported from COBRA Toolbox (hongzhonglu/yeast_GEM_multi_omics_analysis): Cyclic nucleotide metabolism
Organism: Saccharomyces cerevisiae S288C
3 reactions and 1 gene.

1. ADP-ribose 2,3-cyclic phosphodiesterase
   2',3'-cyclic AMP + H2O → adenosine 2'-phosphate + H+  (cytoplasm)
   Genes: CPD1 [YGR247W]
   Note: model.S(601,134) curated (PR #222)

2. cyclic phosphodiesterase
   H2O + 2',3'-cyclic UMP → H+ + uridine 2'-phosphate  (cytoplasm)
   Genes: CPD1 [YGR247W]

3. cyclic phosphodiesterase
   H2O + 2',3'-cyclic CMP → H+ + cytidine 2'-phosphate  (cytoplasm)
   Genes: CPD1 [YGR247W]